One subsystem of modelKMX_hLF (edkerk/pcSecYeastSpecies), a genome-scale metabolic model of an organism or community that the file does not name: 21476 reactions and 269 genes (part 97 of 103).
The model file names no subsystems; reactions are grouped by the subsystem or pathway that their identifiers have in BiGG, VMH, KEGG or MetaCyc, so a group may be only a fragment of its pathway.

reaction | equation | compartment | EC | gene rule | PMID
symport: H+, lactose [e]<=>[c] | H+ [cytoplasm] + lactose [cytoplasm] => H+ [extracellular] + lactose [extracellular] | several | - | KLMA_20580 | -
symport: H+, lactose [e]<=>[c] | H+ [extracellular] + lactose [extracellular] => H+ [cytoplasm] + lactose [cytoplasm] | several | - | KLMA_20830 | -
symport: H+, lactose [e]<=>[c] | H+ [cytoplasm] + lactose [cytoplasm] => H+ [extracellular] + lactose [extracellular] | several | - | KLMA_20830 | -
symport: H+, lactose [e]<=>[c] | H+ [extracellular] + lactose [extracellular] => H+ [cytoplasm] + lactose [cytoplasm] | several | - | KLMA_30010 | -
symport: H+, lactose [e]<=>[c] | H+ [cytoplasm] + lactose [cytoplasm] => H+ [extracellular] + lactose [extracellular] | several | - | KLMA_30010 | -
symport: H+, lactose [e]<=>[c] | H+ [extracellular] + lactose [extracellular] => H+ [cytoplasm] + lactose [cytoplasm] | several | - | KLMA_30728 | -
symport: H+, lactose [e]<=>[c] | H+ [cytoplasm] + lactose [cytoplasm] => H+ [extracellular] + lactose [extracellular] | several | - | KLMA_30728 | -
symport: H+, lactose [e]<=>[c] | H+ [extracellular] + lactose [extracellular] => H+ [cytoplasm] + lactose [cytoplasm] | several | - | KLMA_80005 | -
symport: H+, lactose [e]<=>[c] | H+ [cytoplasm] + lactose [cytoplasm] => H+ [extracellular] + lactose [extracellular] | several | - | KLMA_80005 | -
symport: H+, lactose [e]<=>[c] | H+ [extracellular] + lactose [extracellular] => H+ [cytoplasm] + lactose [cytoplasm] | several | - | KLMA_20638 | -
symport: H+, lactose [e]<=>[c] | H+ [cytoplasm] + lactose [cytoplasm] => H+ [extracellular] + lactose [extracellular] | several | - | KLMA_20638 | -
symport: H+, lactose [e]<=>[c] | H+ [extracellular] + lactose [extracellular] => H+ [cytoplasm] + lactose [cytoplasm] | several | - | KLMA_50363 | -
symport: H+, lactose [e]<=>[c] | H+ [cytoplasm] + lactose [cytoplasm] => H+ [extracellular] + lactose [extracellular] | several | - | KLMA_50363 | -
symport: H+, lactose [e]<=>[c] | H+ [extracellular] + lactose [extracellular] => H+ [cytoplasm] + lactose [cytoplasm] | several | - | KLMA_50364 | -
symport: H+, lactose [e]<=>[c] | H+ [cytoplasm] + lactose [cytoplasm] => H+ [extracellular] + lactose [extracellular] | several | - | KLMA_50364 | -
symport: H+, lactose [e]<=>[c] | H+ [extracellular] + lactose [extracellular] => H+ [cytoplasm] + lactose [cytoplasm] | several | - | KLMA_60507 | -
symport: H+, lactose [e]<=>[c] | H+ [cytoplasm] + lactose [cytoplasm] => H+ [extracellular] + lactose [extracellular] | several | - | KLMA_60507 | -
symport: H+, lactose [e]<=>[c] | H+ [extracellular] + lactose [extracellular] => H+ [cytoplasm] + lactose [cytoplasm] | several | - | KLMA_10545 | -
symport: H+, lactose [e]<=>[c] | H+ [cytoplasm] + lactose [cytoplasm] => H+ [extracellular] + lactose [extracellular] | several | - | KLMA_10545 | -
symport: H+, lactose [e]<=>[c] | H+ [extracellular] + lactose [extracellular] => H+ [cytoplasm] + lactose [cytoplasm] | several | - | KLMA_30607 | -
symport: H+, lactose [e]<=>[c] | H+ [cytoplasm] + lactose [cytoplasm] => H+ [extracellular] + lactose [extracellular] | several | - | KLMA_30607 | -
symport: H+, lactose [e]<=>[c] | H+ [extracellular] + lactose [extracellular] => H+ [cytoplasm] + lactose [cytoplasm] | several | - | KLMA_60180 | -
symport: H+, lactose [e]<=>[c] | H+ [cytoplasm] + lactose [cytoplasm] => H+ [extracellular] + lactose [extracellular] | several | - | KLMA_60180 | -
symport: H+, lactose [e]<=>[c] | H+ [extracellular] + lactose [extracellular] => H+ [cytoplasm] + lactose [cytoplasm] | several | - | KLMA_70145 | -
symport: H+, lactose [e]<=>[c] | H+ [cytoplasm] + lactose [cytoplasm] => H+ [extracellular] + lactose [extracellular] | several | - | KLMA_70145 | -
symport: H+, lactose [e]<=>[c] | H+ [extracellular] + lactose [extracellular] => H+ [cytoplasm] + lactose [cytoplasm] | several | - | KLMA_80101 | -
symport: H+, lactose [e]<=>[c] | H+ [cytoplasm] + lactose [cytoplasm] => H+ [extracellular] + lactose [extracellular] | several | - | KLMA_80101 | -
symport: H+, lactose [e]<=>[c] | H+ [extracellular] + lactose [extracellular] => H+ [cytoplasm] + lactose [cytoplasm] | several | - | KLMA_10546 | -
symport: H+, lactose [e]<=>[c] | H+ [cytoplasm] + lactose [cytoplasm] => H+ [extracellular] + lactose [extracellular] | several | - | KLMA_10546 | -
symport: H+, lactose [e]<=>[c] | H+ [extracellular] + lactose [extracellular] => H+ [cytoplasm] + lactose [cytoplasm] | several | - | KLMA_10547 | -
symport: H+, lactose [e]<=>[c] | H+ [cytoplasm] + lactose [cytoplasm] => H+ [extracellular] + lactose [extracellular] | several | - | KLMA_10547 | -
symport: H+, lactose [e]<=>[c] | H+ [extracellular] + lactose [extracellular] => H+ [cytoplasm] + lactose [cytoplasm] | several | - | KLMA_50032 | -
symport: H+, lactose [e]<=>[c] | H+ [cytoplasm] + lactose [cytoplasm] => H+ [extracellular] + lactose [extracellular] | several | - | KLMA_50032 | -
symport: H+, lactose [e]<=>[c] | H+ [extracellular] + lactose [extracellular] => H+ [cytoplasm] + lactose [cytoplasm] | several | - | KLMA_80389 | -
symport: H+, lactose [e]<=>[c] | H+ [cytoplasm] + lactose [cytoplasm] => H+ [extracellular] + lactose [extracellular] | several | - | KLMA_80389 | -
symport: H+, lactose [e]<=>[c] | H+ [extracellular] + lactose [extracellular] => H+ [cytoplasm] + lactose [cytoplasm] | several | - | KLMA_70003 | -
symport: H+, lactose [e]<=>[c] | H+ [cytoplasm] + lactose [cytoplasm] => H+ [extracellular] + lactose [extracellular] | several | - | KLMA_70003 | -
symport: H+, lactose [e]<=>[c] | H+ [extracellular] + lactose [extracellular] => H+ [cytoplasm] + lactose [cytoplasm] | several | - | KLMA_80273 | -
symport: H+, lactose [e]<=>[c] | H+ [cytoplasm] + lactose [cytoplasm] => H+ [extracellular] + lactose [extracellular] | several | - | KLMA_80273 | -
symport: H+, lactose [e]<=>[c] | H+ [extracellular] + lactose [extracellular] => H+ [cytoplasm] + lactose [cytoplasm] | several | - | KLMA_50360 | -
symport: H+, lactose [e]<=>[c] | H+ [cytoplasm] + lactose [cytoplasm] => H+ [extracellular] + lactose [extracellular] | several | - | KLMA_50360 | -
symport: H+, lactose [e]<=>[c] | H+ [extracellular] + lactose [extracellular] => H+ [cytoplasm] + lactose [cytoplasm] | several | - | KLMA_50361 | -
symport: H+, lactose [e]<=>[c] | H+ [cytoplasm] + lactose [cytoplasm] => H+ [extracellular] + lactose [extracellular] | several | - | KLMA_50361 | -
symport: H+, maltose [e]<=>[c] | H+ [extracellular] + maltose [extracellular] => H+ [cytoplasm] + maltose [cytoplasm] | several | - | KLMA_50362 | -
symport: H+, maltose [e]<=>[c] | H+ [cytoplasm] + maltose [cytoplasm] => H+ [extracellular] + maltose [extracellular] | several | - | KLMA_50362 | -
symport: H+, maltose [e]<=>[c] | H+ [extracellular] + maltose [extracellular] => H+ [cytoplasm] + maltose [cytoplasm] | several | - | KLMA_20580 | -
symport: H+, maltose [e]<=>[c] | H+ [cytoplasm] + maltose [cytoplasm] => H+ [extracellular] + maltose [extracellular] | several | - | KLMA_20580 | -
symport: H+, maltose [e]<=>[c] | H+ [extracellular] + maltose [extracellular] => H+ [cytoplasm] + maltose [cytoplasm] | several | - | KLMA_20830 | -
symport: H+, maltose [e]<=>[c] | H+ [cytoplasm] + maltose [cytoplasm] => H+ [extracellular] + maltose [extracellular] | several | - | KLMA_20830 | -
symport: H+, maltose [e]<=>[c] | H+ [extracellular] + maltose [extracellular] => H+ [cytoplasm] + maltose [cytoplasm] | several | - | KLMA_30010 | -
symport: H+, maltose [e]<=>[c] | H+ [cytoplasm] + maltose [cytoplasm] => H+ [extracellular] + maltose [extracellular] | several | - | KLMA_30010 | -
symport: H+, maltose [e]<=>[c] | H+ [extracellular] + maltose [extracellular] => H+ [cytoplasm] + maltose [cytoplasm] | several | - | KLMA_30728 | -
symport: H+, maltose [e]<=>[c] | H+ [cytoplasm] + maltose [cytoplasm] => H+ [extracellular] + maltose [extracellular] | several | - | KLMA_30728 | -
symport: H+, maltose [e]<=>[c] | H+ [extracellular] + maltose [extracellular] => H+ [cytoplasm] + maltose [cytoplasm] | several | - | KLMA_80005 | -
symport: H+, maltose [e]<=>[c] | H+ [cytoplasm] + maltose [cytoplasm] => H+ [extracellular] + maltose [extracellular] | several | - | KLMA_80005 | -
symport: H+, maltose [e]<=>[c] | H+ [extracellular] + maltose [extracellular] => H+ [cytoplasm] + maltose [cytoplasm] | several | - | KLMA_20638 | -
symport: H+, maltose [e]<=>[c] | H+ [cytoplasm] + maltose [cytoplasm] => H+ [extracellular] + maltose [extracellular] | several | - | KLMA_20638 | -
symport: H+, maltose [e]<=>[c] | H+ [extracellular] + maltose [extracellular] => H+ [cytoplasm] + maltose [cytoplasm] | several | - | KLMA_50363 | -
symport: H+, maltose [e]<=>[c] | H+ [cytoplasm] + maltose [cytoplasm] => H+ [extracellular] + maltose [extracellular] | several | - | KLMA_50363 | -
symport: H+, maltose [e]<=>[c] | H+ [extracellular] + maltose [extracellular] => H+ [cytoplasm] + maltose [cytoplasm] | several | - | KLMA_50364 | -
symport: H+, maltose [e]<=>[c] | H+ [cytoplasm] + maltose [cytoplasm] => H+ [extracellular] + maltose [extracellular] | several | - | KLMA_50364 | -
symport: H+, maltose [e]<=>[c] | H+ [extracellular] + maltose [extracellular] => H+ [cytoplasm] + maltose [cytoplasm] | several | - | KLMA_60507 | -
symport: H+, maltose [e]<=>[c] | H+ [cytoplasm] + maltose [cytoplasm] => H+ [extracellular] + maltose [extracellular] | several | - | KLMA_60507 | -
symport: H+, maltose [e]<=>[c] | H+ [extracellular] + maltose [extracellular] => H+ [cytoplasm] + maltose [cytoplasm] | several | - | KLMA_10545 | -
symport: H+, maltose [e]<=>[c] | H+ [cytoplasm] + maltose [cytoplasm] => H+ [extracellular] + maltose [extracellular] | several | - | KLMA_10545 | -
symport: H+, maltose [e]<=>[c] | H+ [extracellular] + maltose [extracellular] => H+ [cytoplasm] + maltose [cytoplasm] | several | - | KLMA_30607 | -
symport: H+, maltose [e]<=>[c] | H+ [cytoplasm] + maltose [cytoplasm] => H+ [extracellular] + maltose [extracellular] | several | - | KLMA_30607 | -
symport: H+, maltose [e]<=>[c] | H+ [extracellular] + maltose [extracellular] => H+ [cytoplasm] + maltose [cytoplasm] | several | - | KLMA_60180 | -
symport: H+, maltose [e]<=>[c] | H+ [cytoplasm] + maltose [cytoplasm] => H+ [extracellular] + maltose [extracellular] | several | - | KLMA_60180 | -
symport: H+, maltose [e]<=>[c] | H+ [extracellular] + maltose [extracellular] => H+ [cytoplasm] + maltose [cytoplasm] | several | - | KLMA_70145 | -
symport: H+, maltose [e]<=>[c] | H+ [cytoplasm] + maltose [cytoplasm] => H+ [extracellular] + maltose [extracellular] | several | - | KLMA_70145 | -
symport: H+, maltose [e]<=>[c] | H+ [extracellular] + maltose [extracellular] => H+ [cytoplasm] + maltose [cytoplasm] | several | - | KLMA_80101 | -
symport: H+, maltose [e]<=>[c] | H+ [cytoplasm] + maltose [cytoplasm] => H+ [extracellular] + maltose [extracellular] | several | - | KLMA_80101 | -
symport: H+, maltose [e]<=>[c] | H+ [extracellular] + maltose [extracellular] => H+ [cytoplasm] + maltose [cytoplasm] | several | - | KLMA_10546 | -
symport: H+, maltose [e]<=>[c] | H+ [cytoplasm] + maltose [cytoplasm] => H+ [extracellular] + maltose [extracellular] | several | - | KLMA_10546 | -
symport: H+, maltose [e]<=>[c] | H+ [extracellular] + maltose [extracellular] => H+ [cytoplasm] + maltose [cytoplasm] | several | - | KLMA_10547 | -
symport: H+, maltose [e]<=>[c] | H+ [cytoplasm] + maltose [cytoplasm] => H+ [extracellular] + maltose [extracellular] | several | - | KLMA_10547 | -
symport: H+, maltose [e]<=>[c] | H+ [extracellular] + maltose [extracellular] => H+ [cytoplasm] + maltose [cytoplasm] | several | - | KLMA_50032 | -
symport: H+, maltose [e]<=>[c] | H+ [cytoplasm] + maltose [cytoplasm] => H+ [extracellular] + maltose [extracellular] | several | - | KLMA_50032 | -
symport: H+, maltose [e]<=>[c] | H+ [extracellular] + maltose [extracellular] => H+ [cytoplasm] + maltose [cytoplasm] | several | - | KLMA_80389 | -
symport: H+, maltose [e]<=>[c] | H+ [cytoplasm] + maltose [cytoplasm] => H+ [extracellular] + maltose [extracellular] | several | - | KLMA_80389 | -
symport: H+, maltose [e]<=>[c] | H+ [extracellular] + maltose [extracellular] => H+ [cytoplasm] + maltose [cytoplasm] | several | - | KLMA_70003 | -
symport: H+, maltose [e]<=>[c] | H+ [cytoplasm] + maltose [cytoplasm] => H+ [extracellular] + maltose [extracellular] | several | - | KLMA_70003 | -
symport: H+, maltose [e]<=>[c] | H+ [extracellular] + maltose [extracellular] => H+ [cytoplasm] + maltose [cytoplasm] | several | - | KLMA_80273 | -
symport: H+, maltose [e]<=>[c] | H+ [cytoplasm] + maltose [cytoplasm] => H+ [extracellular] + maltose [extracellular] | several | - | KLMA_80273 | -
symport: H+, maltose [e]<=>[c] | H+ [extracellular] + maltose [extracellular] => H+ [cytoplasm] + maltose [cytoplasm] | several | - | KLMA_50360 | -
symport: H+, maltose [e]<=>[c] | H+ [cytoplasm] + maltose [cytoplasm] => H+ [extracellular] + maltose [extracellular] | several | - | KLMA_50360 | -
symport: H+, maltose [e]<=>[c] | H+ [extracellular] + maltose [extracellular] => H+ [cytoplasm] + maltose [cytoplasm] | several | - | KLMA_50361 | -
symport: H+, maltose [e]<=>[c] | H+ [cytoplasm] + maltose [cytoplasm] => H+ [extracellular] + maltose [extracellular] | several | - | KLMA_50361 | -
symport: H+, myo-inositol [e]<=>[c] | H+ [extracellular] + myo-inositol [extracellular] => H+ [cytoplasm] + myo-inositol [cytoplasm] | several | - | KLMA_50361 | -
symport: H+, myo-inositol [e]<=>[c] | H+ [cytoplasm] + myo-inositol [cytoplasm] => H+ [extracellular] + myo-inositol [extracellular] | several | - | KLMA_50361 | -
symport: H+, myo-inositol [e]<=>[c] | H+ [extracellular] + myo-inositol [extracellular] => H+ [cytoplasm] + myo-inositol [cytoplasm] | several | - | KLMA_50362 | -
symport: H+, myo-inositol [e]<=>[c] | H+ [cytoplasm] + myo-inositol [cytoplasm] => H+ [extracellular] + myo-inositol [extracellular] | several | - | KLMA_50362 | -
symport: H+, myo-inositol [e]<=>[c] | H+ [extracellular] + myo-inositol [extracellular] => H+ [cytoplasm] + myo-inositol [cytoplasm] | several | - | KLMA_20402 | -
symport: H+, myo-inositol [e]<=>[c] | H+ [cytoplasm] + myo-inositol [cytoplasm] => H+ [extracellular] + myo-inositol [extracellular] | several | - | KLMA_20402 | -
symport: H+, myo-inositol [e]<=>[c] | H+ [extracellular] + myo-inositol [extracellular] => H+ [cytoplasm] + myo-inositol [cytoplasm] | several | - | KLMA_20580 | -
symport: H+, myo-inositol [e]<=>[c] | H+ [cytoplasm] + myo-inositol [cytoplasm] => H+ [extracellular] + myo-inositol [extracellular] | several | - | KLMA_20580 | -
symport: H+, myo-inositol [e]<=>[c] | H+ [extracellular] + myo-inositol [extracellular] => H+ [cytoplasm] + myo-inositol [cytoplasm] | several | - | KLMA_70050 | -
symport: H+, myo-inositol [e]<=>[c] | H+ [cytoplasm] + myo-inositol [cytoplasm] => H+ [extracellular] + myo-inositol [extracellular] | several | - | KLMA_70050 | -
symport: H+, myo-inositol [e]<=>[c] | H+ [extracellular] + myo-inositol [extracellular] => H+ [cytoplasm] + myo-inositol [cytoplasm] | several | - | KLMA_20830 | -
symport: H+, myo-inositol [e]<=>[c] | H+ [cytoplasm] + myo-inositol [cytoplasm] => H+ [extracellular] + myo-inositol [extracellular] | several | - | KLMA_20830 | -
symport: H+, myo-inositol [e]<=>[c] | H+ [extracellular] + myo-inositol [extracellular] => H+ [cytoplasm] + myo-inositol [cytoplasm] | several | - | KLMA_30010 | -
symport: H+, myo-inositol [e]<=>[c] | H+ [cytoplasm] + myo-inositol [cytoplasm] => H+ [extracellular] + myo-inositol [extracellular] | several | - | KLMA_30010 | -
symport: H+, myo-inositol [e]<=>[c] | H+ [extracellular] + myo-inositol [extracellular] => H+ [cytoplasm] + myo-inositol [cytoplasm] | several | - | KLMA_30728 | -
symport: H+, myo-inositol [e]<=>[c] | H+ [cytoplasm] + myo-inositol [cytoplasm] => H+ [extracellular] + myo-inositol [extracellular] | several | - | KLMA_30728 | -
symport: H+, myo-inositol [e]<=>[c] | H+ [extracellular] + myo-inositol [extracellular] => H+ [cytoplasm] + myo-inositol [cytoplasm] | several | - | KLMA_80005 | -
symport: H+, myo-inositol [e]<=>[c] | H+ [cytoplasm] + myo-inositol [cytoplasm] => H+ [extracellular] + myo-inositol [extracellular] | several | - | KLMA_80005 | -
symport: H+, myo-inositol [e]<=>[c] | H+ [extracellular] + myo-inositol [extracellular] => H+ [cytoplasm] + myo-inositol [cytoplasm] | several | - | KLMA_20638 | -
symport: H+, myo-inositol [e]<=>[c] | H+ [cytoplasm] + myo-inositol [cytoplasm] => H+ [extracellular] + myo-inositol [extracellular] | several | - | KLMA_20638 | -
symport: H+, myo-inositol [e]<=>[c] | H+ [extracellular] + myo-inositol [extracellular] => H+ [cytoplasm] + myo-inositol [cytoplasm] | several | - | KLMA_60055 | -
symport: H+, myo-inositol [e]<=>[c] | H+ [cytoplasm] + myo-inositol [cytoplasm] => H+ [extracellular] + myo-inositol [extracellular] | several | - | KLMA_60055 | -
symport: H+, myo-inositol [e]<=>[c] | H+ [extracellular] + myo-inositol [extracellular] => H+ [cytoplasm] + myo-inositol [cytoplasm] | several | - | KLMA_50363 | -
symport: H+, myo-inositol [e]<=>[c] | H+ [cytoplasm] + myo-inositol [cytoplasm] => H+ [extracellular] + myo-inositol [extracellular] | several | - | KLMA_50363 | -
symport: H+, myo-inositol [e]<=>[c] | H+ [extracellular] + myo-inositol [extracellular] => H+ [cytoplasm] + myo-inositol [cytoplasm] | several | - | KLMA_50364 | -
symport: H+, myo-inositol [e]<=>[c] | H+ [cytoplasm] + myo-inositol [cytoplasm] => H+ [extracellular] + myo-inositol [extracellular] | several | - | KLMA_50364 | -
symport: H+, myo-inositol [e]<=>[c] | H+ [extracellular] + myo-inositol [extracellular] => H+ [cytoplasm] + myo-inositol [cytoplasm] | several | - | KLMA_60507 | -
symport: H+, myo-inositol [e]<=>[c] | H+ [cytoplasm] + myo-inositol [cytoplasm] => H+ [extracellular] + myo-inositol [extracellular] | several | - | KLMA_60507 | -
symport: H+, myo-inositol [e]<=>[c] | H+ [extracellular] + myo-inositol [extracellular] => H+ [cytoplasm] + myo-inositol [cytoplasm] | several | - | KLMA_30607 | -
symport: H+, myo-inositol [e]<=>[c] | H+ [cytoplasm] + myo-inositol [cytoplasm] => H+ [extracellular] + myo-inositol [extracellular] | several | - | KLMA_30607 | -
symport: H+, myo-inositol [e]<=>[c] | H+ [extracellular] + myo-inositol [extracellular] => H+ [cytoplasm] + myo-inositol [cytoplasm] | several | - | KLMA_60180 | -
symport: H+, myo-inositol [e]<=>[c] | H+ [cytoplasm] + myo-inositol [cytoplasm] => H+ [extracellular] + myo-inositol [extracellular] | several | - | KLMA_60180 | -
symport: H+, myo-inositol [e]<=>[c] | H+ [extracellular] + myo-inositol [extracellular] => H+ [cytoplasm] + myo-inositol [cytoplasm] | several | - | KLMA_70145 | -
symport: H+, myo-inositol [e]<=>[c] | H+ [cytoplasm] + myo-inositol [cytoplasm] => H+ [extracellular] + myo-inositol [extracellular] | several | - | KLMA_70145 | -
symport: H+, myo-inositol [e]<=>[c] | H+ [extracellular] + myo-inositol [extracellular] => H+ [cytoplasm] + myo-inositol [cytoplasm] | several | - | KLMA_80101 | -
symport: H+, myo-inositol [e]<=>[c] | H+ [cytoplasm] + myo-inositol [cytoplasm] => H+ [extracellular] + myo-inositol [extracellular] | several | - | KLMA_80101 | -
symport: H+, myo-inositol [e]<=>[c] | H+ [extracellular] + myo-inositol [extracellular] => H+ [cytoplasm] + myo-inositol [cytoplasm] | several | - | KLMA_10545 | -
symport: H+, myo-inositol [e]<=>[c] | H+ [cytoplasm] + myo-inositol [cytoplasm] => H+ [extracellular] + myo-inositol [extracellular] | several | - | KLMA_10545 | -
symport: H+, myo-inositol [e]<=>[c] | H+ [extracellular] + myo-inositol [extracellular] => H+ [cytoplasm] + myo-inositol [cytoplasm] | several | - | KLMA_10546 | -
symport: H+, myo-inositol [e]<=>[c] | H+ [cytoplasm] + myo-inositol [cytoplasm] => H+ [extracellular] + myo-inositol [extracellular] | several | - | KLMA_10546 | -
symport: H+, myo-inositol [e]<=>[c] | H+ [extracellular] + myo-inositol [extracellular] => H+ [cytoplasm] + myo-inositol [cytoplasm] | several | - | KLMA_10547 | -
symport: H+, myo-inositol [e]<=>[c] | H+ [cytoplasm] + myo-inositol [cytoplasm] => H+ [extracellular] + myo-inositol [extracellular] | several | - | KLMA_10547 | -
symport: H+, myo-inositol [e]<=>[c] | H+ [extracellular] + myo-inositol [extracellular] => H+ [cytoplasm] + myo-inositol [cytoplasm] | several | - | KLMA_50032 | -
symport: H+, myo-inositol [e]<=>[c] | H+ [cytoplasm] + myo-inositol [cytoplasm] => H+ [extracellular] + myo-inositol [extracellular] | several | - | KLMA_50032 | -
symport: H+, myo-inositol [e]<=>[c] | H+ [extracellular] + myo-inositol [extracellular] => H+ [cytoplasm] + myo-inositol [cytoplasm] | several | - | KLMA_80389 | -
symport: H+, myo-inositol [e]<=>[c] | H+ [cytoplasm] + myo-inositol [cytoplasm] => H+ [extracellular] + myo-inositol [extracellular] | several | - | KLMA_80389 | -
symport: H+, myo-inositol [e]<=>[c] | H+ [extracellular] + myo-inositol [extracellular] => H+ [cytoplasm] + myo-inositol [cytoplasm] | several | - | KLMA_70003 | -
symport: H+, myo-inositol [e]<=>[c] | H+ [cytoplasm] + myo-inositol [cytoplasm] => H+ [extracellular] + myo-inositol [extracellular] | several | - | KLMA_70003 | -
symport: H+, myo-inositol [e]<=>[c] | H+ [extracellular] + myo-inositol [extracellular] => H+ [cytoplasm] + myo-inositol [cytoplasm] | several | - | KLMA_80273 | -
symport: H+, myo-inositol [e]<=>[c] | H+ [cytoplasm] + myo-inositol [cytoplasm] => H+ [extracellular] + myo-inositol [extracellular] | several | - | KLMA_80273 | -
symport: H+, myo-inositol [e]<=>[c] | H+ [extracellular] + myo-inositol [extracellular] => H+ [cytoplasm] + myo-inositol [cytoplasm] | several | - | KLMA_50360 | -
symport: H+, myo-inositol [e]<=>[c] | H+ [cytoplasm] + myo-inositol [cytoplasm] => H+ [extracellular] + myo-inositol [extracellular] | several | - | KLMA_50360 | -
diffusion: myo-inositol [e]<=>[c] | myo-inositol [extracellular] => myo-inositol [cytoplasm] | several | - | KLMA_20830 | -
diffusion: myo-inositol [e]<=>[c] | myo-inositol [cytoplasm] => myo-inositol [extracellular] | several | - | KLMA_20830 | -
diffusion: myo-inositol [e]<=>[c] | myo-inositol [extracellular] => myo-inositol [cytoplasm] | several | - | KLMA_30010 | -
diffusion: myo-inositol [e]<=>[c] | myo-inositol [cytoplasm] => myo-inositol [extracellular] | several | - | KLMA_30010 | -
diffusion: myo-inositol [e]<=>[c] | myo-inositol [extracellular] => myo-inositol [cytoplasm] | several | - | KLMA_30728 | -
diffusion: myo-inositol [e]<=>[c] | myo-inositol [cytoplasm] => myo-inositol [extracellular] | several | - | KLMA_30728 | -
diffusion: myo-inositol [e]<=>[c] | myo-inositol [extracellular] => myo-inositol [cytoplasm] | several | - | KLMA_80005 | -
diffusion: myo-inositol [e]<=>[c] | myo-inositol [cytoplasm] => myo-inositol [extracellular] | several | - | KLMA_80005 | -
symport: H+, potassium [e]<=>[c] | H+ [extracellular] + potassium [extracellular] => H+ [cytoplasm] + potassium [cytoplasm] | several | - | KLMA_60036 | -
symport: H+, potassium [e]<=>[c] | H+ [cytoplasm] + potassium [cytoplasm] => H+ [extracellular] + potassium [extracellular] | several | - | KLMA_60036 | -
symport: H+, pyridoxal [e]=>[c] | H+ [extracellular] + pyridoxal [extracellular] => H+ [cytoplasm] + pyridoxal [cytoplasm] | several | - | KLMA_10836 | -
antiport: H+ vs pyridoxal [e]<=>[c] | H+ [extracellular] + pyridoxal [cytoplasm] => H+ [cytoplasm] + pyridoxal [extracellular] | several | - | KLMA_80071 | -
symport: H+, pyridoxal [e]=>[c] | H+ [extracellular] + pyridoxal [extracellular] => H+ [cytoplasm] + pyridoxal [cytoplasm] | several | - | KLMA_70007 | -
antiport: H+ vs pyridoxal [e]<=>[c] | H+ [extracellular] + pyridoxal [cytoplasm] => H+ [cytoplasm] + pyridoxal [extracellular] | several | - | KLMA_40096 | -
symport: H+, pyridoxal [e]=>[c] | H+ [extracellular] + pyridoxal [extracellular] => H+ [cytoplasm] + pyridoxal [cytoplasm] | several | - | KLMA_70186 | -
antiport: H+ vs pyridoxal [e]<=>[c] | H+ [extracellular] + pyridoxal [cytoplasm] => H+ [cytoplasm] + pyridoxal [extracellular] | several | - | KLMA_20544 | -
symport: H+, pyridoxal [e]=>[c] | H+ [extracellular] + pyridoxal [extracellular] => H+ [cytoplasm] + pyridoxal [cytoplasm] | several | - | KLMA_70462 | -
symport: H+, pyridoxal [e]=>[c] | H+ [extracellular] + pyridoxal [extracellular] => H+ [cytoplasm] + pyridoxal [cytoplasm] | several | - | KLMA_80427 | -
symport: H+, pyridoxal [e]=>[c] | H+ [extracellular] + pyridoxal [extracellular] => H+ [cytoplasm] + pyridoxal [cytoplasm] | several | - | KLMA_20490 | -
antiport: H+ vs pyridoxal [e]<=>[c] | H+ [cytoplasm] + pyridoxal [extracellular] => H+ [extracellular] + pyridoxal [cytoplasm] | several | - | KLMA_80071 | -
antiport: H+ vs pyridoxal [e]<=>[c] | H+ [cytoplasm] + pyridoxal [extracellular] => H+ [extracellular] + pyridoxal [cytoplasm] | several | - | KLMA_40096 | -
antiport: H+ vs pyridoxal [e]<=>[c] | H+ [cytoplasm] + pyridoxal [extracellular] => H+ [extracellular] + pyridoxal [cytoplasm] | several | - | KLMA_20544 | -
symport: H+, pyridoxal [e]=>[c] | H+ [extracellular] + pyridoxine [extracellular] => H+ [cytoplasm] + pyridoxine [cytoplasm] | several | - | KLMA_10836 | -
antiport: H+ vs pyridoxine [e]<=>[c] | H+ [extracellular] + pyridoxine [cytoplasm] => H+ [cytoplasm] + pyridoxine [extracellular] | several | - | KLMA_80071 | -
symport: H+, pyridoxal [e]=>[c] | H+ [extracellular] + pyridoxine [extracellular] => H+ [cytoplasm] + pyridoxine [cytoplasm] | several | - | KLMA_70007 | -
antiport: H+ vs pyridoxine [e]<=>[c] | H+ [extracellular] + pyridoxine [cytoplasm] => H+ [cytoplasm] + pyridoxine [extracellular] | several | - | KLMA_40096 | -
symport: H+, pyridoxal [e]=>[c] | H+ [extracellular] + pyridoxine [extracellular] => H+ [cytoplasm] + pyridoxine [cytoplasm] | several | - | KLMA_70186 | -
antiport: H+ vs pyridoxine [e]<=>[c] | H+ [extracellular] + pyridoxine [cytoplasm] => H+ [cytoplasm] + pyridoxine [extracellular] | several | - | KLMA_20544 | -
symport: H+, pyridoxal [e]=>[c] | H+ [extracellular] + pyridoxine [extracellular] => H+ [cytoplasm] + pyridoxine [cytoplasm] | several | - | KLMA_70462 | -
symport: H+, pyridoxal [e]=>[c] | H+ [extracellular] + pyridoxine [extracellular] => H+ [cytoplasm] + pyridoxine [cytoplasm] | several | - | KLMA_80427 | -
symport: H+, pyridoxal [e]=>[c] | H+ [extracellular] + pyridoxine [extracellular] => H+ [cytoplasm] + pyridoxine [cytoplasm] | several | - | KLMA_20490 | -
antiport: H+ vs pyridoxine [e]<=>[c] | H+ [cytoplasm] + pyridoxine [extracellular] => H+ [extracellular] + pyridoxine [cytoplasm] | several | - | KLMA_80071 | -
antiport: H+ vs pyridoxine [e]<=>[c] | H+ [cytoplasm] + pyridoxine [extracellular] => H+ [extracellular] + pyridoxine [cytoplasm] | several | - | KLMA_40096 | -
antiport: H+ vs pyridoxine [e]<=>[c] | H+ [cytoplasm] + pyridoxine [extracellular] => H+ [extracellular] + pyridoxine [cytoplasm] | several | - | KLMA_20544 | -
symport: H+, pyruvate [c]<=>[m] | H+ [cytoplasm] + pyruvate [cytoplasm] => H+ [mitochondrion] + pyruvate [mitochondrion] | several | - | KLMA_60370 | -
symport: H+, pyruvate [c]<=>[m] | H+ [mitochondrion] + pyruvate [mitochondrion] => H+ [cytoplasm] + pyruvate [cytoplasm] | several | - | KLMA_60370 | -
symport: H+, pyruvate [e]<=>[c] | H+ [cytoplasm] + pyruvate [cytoplasm] => H+ [extracellular] + pyruvate [extracellular] | several | - | KLMA_20258 | -
symport: H+, pyruvate [e]<=>[c] | H+ [extracellular] + pyruvate [extracellular] => H+ [cytoplasm] + pyruvate [cytoplasm] | several | - | KLMA_20258 | -
symport: H+, pyruvate [e]<=>[c] | H+ [cytoplasm] + pyruvate [cytoplasm] => H+ [extracellular] + pyruvate [extracellular] | several | - | KLMA_60073 | -
symport: H+, pyruvate [e]<=>[c] | H+ [extracellular] + pyruvate [extracellular] => H+ [cytoplasm] + pyruvate [cytoplasm] | several | - | KLMA_60073 | -
symport: H+, pyruvate [e]<=>[c] | H+ [cytoplasm] + pyruvate [cytoplasm] => H+ [extracellular] + pyruvate [extracellular] | several | - | KLMA_10295 | -
symport: H+, pyruvate [e]<=>[c] | H+ [extracellular] + pyruvate [extracellular] => H+ [cytoplasm] + pyruvate [cytoplasm] | several | - | KLMA_10295 | -
symport: H+, pyruvate [e]<=>[c] | H+ [cytoplasm] + pyruvate [cytoplasm] => H+ [extracellular] + pyruvate [extracellular] | several | - | KLMA_30310 | -
symport: H+, pyruvate [e]<=>[c] | H+ [extracellular] + pyruvate [extracellular] => H+ [cytoplasm] + pyruvate [cytoplasm] | several | - | KLMA_30310 | -
symport: H+, pyruvate [e]<=>[c] | H+ [cytoplasm] + pyruvate [cytoplasm] => H+ [extracellular] + pyruvate [extracellular] | several | - | KLMA_70459 | -
symport: H+, pyruvate [e]<=>[c] | H+ [extracellular] + pyruvate [extracellular] => H+ [cytoplasm] + pyruvate [cytoplasm] | several | - | KLMA_70459 | -
diffusion: pyruvate [e]<=>[c] | pyruvate [cytoplasm] => pyruvate [extracellular] | several | - | KLMA_20691 | -
diffusion: pyruvate [e]<=>[c] | pyruvate [extracellular] => pyruvate [cytoplasm] | several | - | KLMA_20691 | -
diffusion: pyruvate [e]<=>[c] | pyruvate [cytoplasm] => pyruvate [extracellular] | several | - | KLMA_60040 | -
diffusion: pyruvate [e]<=>[c] | pyruvate [extracellular] => pyruvate [cytoplasm] | several | - | KLMA_60040 | -
diffusion: pyruvate [e]<=>[c] | pyruvate [cytoplasm] => pyruvate [extracellular] | several | - | KLMA_20459 | -
diffusion: pyruvate [e]<=>[c] | pyruvate [extracellular] => pyruvate [cytoplasm] | several | - | KLMA_20459 | -
diffusion: pyruvate [e]<=>[c] | pyruvate [cytoplasm] => pyruvate [extracellular] | several | - | KLMA_80367 | -
diffusion: pyruvate [e]<=>[c] | pyruvate [extracellular] => pyruvate [cytoplasm] | several | - | KLMA_80367 | -
diffusion: pyruvate [e]<=>[c] | pyruvate [cytoplasm] => pyruvate [extracellular] | several | - | KLMA_50592 | -
diffusion: pyruvate [e]<=>[c] | pyruvate [extracellular] => pyruvate [cytoplasm] | several | - | KLMA_50592 | -
diffusion: pyruvate [e]<=>[c] | pyruvate [cytoplasm] => pyruvate [extracellular] | several | - | KLMA_10712 | -
diffusion: pyruvate [e]<=>[c] | pyruvate [extracellular] => pyruvate [cytoplasm] | several | - | KLMA_10712 | -
diffusion: pyruvate [e]<=>[c] | pyruvate [cytoplasm] => pyruvate [extracellular] | several | - | KLMA_50274 | -
diffusion: pyruvate [e]<=>[c] | pyruvate [extracellular] => pyruvate [cytoplasm] | several | - | KLMA_50274 | -
symport: H+, ribitol [e]<=>[c] | H+ [extracellular] + ribitol [extracellular] => H+ [cytoplasm] + ribitol [cytoplasm] | several | - | KLMA_50362 | -
symport: H+, ribitol [e]<=>[c] | H+ [cytoplasm] + ribitol [cytoplasm] => H+ [extracellular] + ribitol [extracellular] | several | - | KLMA_50362 | -
symport: H+, ribitol [e]<=>[c] | H+ [extracellular] + ribitol [extracellular] => H+ [cytoplasm] + ribitol [cytoplasm] | several | - | KLMA_20402 | -
symport: H+, ribitol [e]<=>[c] | H+ [cytoplasm] + ribitol [cytoplasm] => H+ [extracellular] + ribitol [extracellular] | several | - | KLMA_20402 | -
symport: H+, ribitol [e]<=>[c] | H+ [extracellular] + ribitol [extracellular] => H+ [cytoplasm] + ribitol [cytoplasm] | several | - | KLMA_20580 | -
symport: H+, ribitol [e]<=>[c] | H+ [cytoplasm] + ribitol [cytoplasm] => H+ [extracellular] + ribitol [extracellular] | several | - | KLMA_20580 | -
symport: H+, ribitol [e]<=>[c] | H+ [extracellular] + ribitol [extracellular] => H+ [cytoplasm] + ribitol [cytoplasm] | several | - | KLMA_70050 | -
symport: H+, ribitol [e]<=>[c] | H+ [cytoplasm] + ribitol [cytoplasm] => H+ [extracellular] + ribitol [extracellular] | several | - | KLMA_70050 | -
symport: H+, ribitol [e]<=>[c] | H+ [extracellular] + ribitol [extracellular] => H+ [cytoplasm] + ribitol [cytoplasm] | several | - | KLMA_20830 | -
symport: H+, ribitol [e]<=>[c] | H+ [cytoplasm] + ribitol [cytoplasm] => H+ [extracellular] + ribitol [extracellular] | several | - | KLMA_20830 | -
symport: H+, ribitol [e]<=>[c] | H+ [extracellular] + ribitol [extracellular] => H+ [cytoplasm] + ribitol [cytoplasm] | several | - | KLMA_30010 | -
symport: H+, ribitol [e]<=>[c] | H+ [cytoplasm] + ribitol [cytoplasm] => H+ [extracellular] + ribitol [extracellular] | several | - | KLMA_30010 | -
symport: H+, ribitol [e]<=>[c] | H+ [extracellular] + ribitol [extracellular] => H+ [cytoplasm] + ribitol [cytoplasm] | several | - | KLMA_30728 | -
symport: H+, ribitol [e]<=>[c] | H+ [cytoplasm] + ribitol [cytoplasm] => H+ [extracellular] + ribitol [extracellular] | several | - | KLMA_30728 | -
symport: H+, ribitol [e]<=>[c] | H+ [extracellular] + ribitol [extracellular] => H+ [cytoplasm] + ribitol [cytoplasm] | several | - | KLMA_80005 | -
symport: H+, ribitol [e]<=>[c] | H+ [cytoplasm] + ribitol [cytoplasm] => H+ [extracellular] + ribitol [extracellular] | several | - | KLMA_80005 | -
symport: H+, ribitol [e]<=>[c] | H+ [extracellular] + ribitol [extracellular] => H+ [cytoplasm] + ribitol [cytoplasm] | several | - | KLMA_20638 | -
symport: H+, ribitol [e]<=>[c] | H+ [cytoplasm] + ribitol [cytoplasm] => H+ [extracellular] + ribitol [extracellular] | several | - | KLMA_20638 | -
symport: H+, ribitol [e]<=>[c] | H+ [extracellular] + ribitol [extracellular] => H+ [cytoplasm] + ribitol [cytoplasm] | several | - | KLMA_50363 | -
symport: H+, ribitol [e]<=>[c] | H+ [cytoplasm] + ribitol [cytoplasm] => H+ [extracellular] + ribitol [extracellular] | several | - | KLMA_50363 | -
symport: H+, ribitol [e]<=>[c] | H+ [extracellular] + ribitol [extracellular] => H+ [cytoplasm] + ribitol [cytoplasm] | several | - | KLMA_10545 | -
symport: H+, ribitol [e]<=>[c] | H+ [cytoplasm] + ribitol [cytoplasm] => H+ [extracellular] + ribitol [extracellular] | several | - | KLMA_10545 | -
symport: H+, ribitol [e]<=>[c] | H+ [extracellular] + ribitol [extracellular] => H+ [cytoplasm] + ribitol [cytoplasm] | several | - | KLMA_50364 | -
symport: H+, ribitol [e]<=>[c] | H+ [cytoplasm] + ribitol [cytoplasm] => H+ [extracellular] + ribitol [extracellular] | several | - | KLMA_50364 | -
symport: H+, ribitol [e]<=>[c] | H+ [extracellular] + ribitol [extracellular] => H+ [cytoplasm] + ribitol [cytoplasm] | several | - | KLMA_60507 | -
symport: H+, ribitol [e]<=>[c] | H+ [cytoplasm] + ribitol [cytoplasm] => H+ [extracellular] + ribitol [extracellular] | several | - | KLMA_60507 | -
symport: H+, ribitol [e]<=>[c] | H+ [extracellular] + ribitol [extracellular] => H+ [cytoplasm] + ribitol [cytoplasm] | several | - | KLMA_30607 | -
symport: H+, ribitol [e]<=>[c] | H+ [cytoplasm] + ribitol [cytoplasm] => H+ [extracellular] + ribitol [extracellular] | several | - | KLMA_30607 | -
symport: H+, ribitol [e]<=>[c] | H+ [extracellular] + ribitol [extracellular] => H+ [cytoplasm] + ribitol [cytoplasm] | several | - | KLMA_60180 | -
symport: H+, ribitol [e]<=>[c] | H+ [cytoplasm] + ribitol [cytoplasm] => H+ [extracellular] + ribitol [extracellular] | several | - | KLMA_60180 | -
symport: H+, ribitol [e]<=>[c] | H+ [extracellular] + ribitol [extracellular] => H+ [cytoplasm] + ribitol [cytoplasm] | several | - | KLMA_70145 | -
symport: H+, ribitol [e]<=>[c] | H+ [cytoplasm] + ribitol [cytoplasm] => H+ [extracellular] + ribitol [extracellular] | several | - | KLMA_70145 | -
symport: H+, ribitol [e]<=>[c] | H+ [extracellular] + ribitol [extracellular] => H+ [cytoplasm] + ribitol [cytoplasm] | several | - | KLMA_80101 | -
symport: H+, ribitol [e]<=>[c] | H+ [cytoplasm] + ribitol [cytoplasm] => H+ [extracellular] + ribitol [extracellular] | several | - | KLMA_80101 | -
symport: H+, ribitol [e]<=>[c] | H+ [extracellular] + ribitol [extracellular] => H+ [cytoplasm] + ribitol [cytoplasm] | several | - | KLMA_10546 | -
symport: H+, ribitol [e]<=>[c] | H+ [cytoplasm] + ribitol [cytoplasm] => H+ [extracellular] + ribitol [extracellular] | several | - | KLMA_10546 | -
symport: H+, ribitol [e]<=>[c] | H+ [extracellular] + ribitol [extracellular] => H+ [cytoplasm] + ribitol [cytoplasm] | several | - | KLMA_10547 | -
symport: H+, ribitol [e]<=>[c] | H+ [cytoplasm] + ribitol [cytoplasm] => H+ [extracellular] + ribitol [extracellular] | several | - | KLMA_10547 | -
symport: H+, ribitol [e]<=>[c] | H+ [extracellular] + ribitol [extracellular] => H+ [cytoplasm] + ribitol [cytoplasm] | several | - | KLMA_50032 | -
symport: H+, ribitol [e]<=>[c] | H+ [cytoplasm] + ribitol [cytoplasm] => H+ [extracellular] + ribitol [extracellular] | several | - | KLMA_50032 | -
symport: H+, ribitol [e]<=>[c] | H+ [extracellular] + ribitol [extracellular] => H+ [cytoplasm] + ribitol [cytoplasm] | several | - | KLMA_80389 | -
symport: H+, ribitol [e]<=>[c] | H+ [cytoplasm] + ribitol [cytoplasm] => H+ [extracellular] + ribitol [extracellular] | several | - | KLMA_80389 | -
symport: H+, ribitol [e]<=>[c] | H+ [extracellular] + ribitol [extracellular] => H+ [cytoplasm] + ribitol [cytoplasm] | several | - | KLMA_70003 | -
symport: H+, ribitol [e]<=>[c] | H+ [cytoplasm] + ribitol [cytoplasm] => H+ [extracellular] + ribitol [extracellular] | several | - | KLMA_70003 | -
symport: H+, ribitol [e]<=>[c] | H+ [extracellular] + ribitol [extracellular] => H+ [cytoplasm] + ribitol [cytoplasm] | several | - | KLMA_80273 | -
symport: H+, ribitol [e]<=>[c] | H+ [cytoplasm] + ribitol [cytoplasm] => H+ [extracellular] + ribitol [extracellular] | several | - | KLMA_80273 | -
symport: H+, ribitol [e]<=>[c] | H+ [extracellular] + ribitol [extracellular] => H+ [cytoplasm] + ribitol [cytoplasm] | several | - | KLMA_50360 | -
symport: H+, ribitol [e]<=>[c] | H+ [cytoplasm] + ribitol [cytoplasm] => H+ [extracellular] + ribitol [extracellular] | several | - | KLMA_50360 | -
symport: H+, ribitol [e]<=>[c] | H+ [extracellular] + ribitol [extracellular] => H+ [cytoplasm] + ribitol [cytoplasm] | several | - | KLMA_50361 | -
symport: H+, ribitol [e]<=>[c] | H+ [cytoplasm] + ribitol [cytoplasm] => H+ [extracellular] + ribitol [extracellular] | several | - | KLMA_50361 | -
symport: H+, sucrose [e]<=>[c] | sucrose [extracellular] + H+ [extracellular] => H+ [cytoplasm] + sucrose [cytoplasm] | several | - | KLMA_50362 | -

Subsystem: Transport